Glycolysis / Gluconeogenesis in Capnocytophaga sputigena
Subsystem of 1019.50 (emmamglass/PATHGENN), a genome-scale metabolic model of Capnocytophaga sputigena. It holds 23 reactions and 26 genes.
The model file names no subsystems; reactions are grouped by the subsystem or pathway that their identifiers have in BiGG, VMH, KEGG or MetaCyc, so a group may be only a fragment of its pathway.
The model names genes by KEGG entries, such as cspu:CGC55_01995. These are probably homologs, not this organism's own genes.

1. Enzyme N6-(Dihydrolipoyl)Lysine:Nad+ Oxidoreductase; Dihydrolipoyl Dehydrogenase, EC 1.8.1.4
   Dihydrolipoamide-E + NAD <=> Enzyme N6-(lipoyl)lysine + NADH + H+  (cytosol)
   Genes: cspu:CGC55_01995 or cspu:CGC55_04190

2. Aldose 1-epimerase, EC 5.1.3.3
   D-Glucose <=> beta-D-Glucose  (cytosol)
   Genes: cspu:CGC55_01535 or coc:Coch_1515

3. Glucokinase, EC 2.7.1.1, 2.7.1.2
   ATP + beta-D-Glucose <=> ADP + H+ + beta-D-Glucose 6-phosphate  (cytosol)
   Genes: bfm:BP422_03770 or myl:C3E77_01360

4. Glucose-6-Phosphate Isomerase, EC 5.1.3.15, 5.3.1.9
   D-glucose-6-phosphate <=> beta-D-Glucose 6-phosphate  (cytosol)
   Genes: cspu:CGC55_06460

5. Glucose-6-Phosphate Isomerase, EC 5.3.1.9
   beta-D-Glucose 6-phosphate <=> D-fructose-6-phosphate  (cytosol)
   Genes: cspu:CGC55_06460

6. ATP:oxaloacetate carboxy-lyase (transphosphorylating), EC 4.1.1.49
   ATP + Oxaloacetate <=> ADP + CO2 + Phosphoenolpyruvate  (cytosol)
   Genes: cspu:CGC55_03510

7. ATP:pyruvate 2-O-phosphotransferase, EC 2.7.1.40
   ADP + Phosphoenolpyruvate + H+ <=> ATP + Pyruvate  (cytosol)
   Genes: cspu:CGC55_10710

8. pyruvate dehydrogenase E1 component alpha subunit, EC 1.2.4.1, 2.2.1.6, 4.1.1.1
   TPP + Pyruvate + H+ => 2-Hydroxyethyl-ThPP + CO2  (cytosol)
   Genes: cspu:CGC55_06730 or cspu:CGC55_02145

9. 2-(alpha-Hydroxyethyl)thiamine diphosphate:lipoamide, EC 1.2.4.1
   Lipoamide + 2-Hydroxyethyl-ThPP <=> TPP + S-Acetyldihydrolipoamide  (cytosol)
   Genes: cspu:CGC55_06730 or cspu:CGC55_02145

10. DIHYDLIPACETRANS-RXN, EC 2.3.1.12
   Acetyl-CoA + Dihydrolipoamide <=> CoA + S-Acetyldihydrolipoamide  (cytosol)
   Genes: capn:CBG49_10285

11. 14-3-2-protein, EC 4.2.1.11
   2-Phospho-D-glycerate <=> H2O + Phosphoenolpyruvate  (cytosol)
   Genes: cspu:CGC55_12590

12. Phosphoglucomutase, EC 5.4.2.2, 5.4.2.5
   Glucose-1-phosphate <=> D-glucose-6-phosphate  (cytosol)
   Genes: scou:SCORR_v1c07590 or cspu:CGC55_13505

13. Alpha-D-Glucose-1-Phosphate Phosphohydrolase, EC 3.1.3.10
   H2O + Glucose-1-phosphate => Phosphate + ALPHA-D-GLUCOSE  (cytosol)
   Genes: cspu:CGC55_07495

14. ATP:alpha-D-glucose 6-phosphotransferase, EC 2.7.1.1, 2.7.1.2
   ATP + ALPHA-D-GLUCOSE <=> 6-O-phosphonato-alpha-D-glucopyranose + ADP + H+  (cytosol)
   Genes: bfm:BP422_03770 or myl:C3E77_01360

15. RXN-6182, EC 5.3.1.9
   6-O-phosphonato-alpha-D-glucopyranose <=> 6-O-phosphonato-beta-D-fructofuranose  (cytosol)
   Genes: cspu:CGC55_06460

16. 6-phosphofructokinase, EC 2.7.1.11
   ATP + 6-O-phosphonato-beta-D-fructofuranose <=> ADP + H+ + 1,6-di-O-phosphonato-beta-D-fructofuranose  (cytosol)
   Genes: cspu:CGC55_13325

17. 1,6-Diphosphofructose aldolase, EC 4.1.2.13
   1,6-di-O-phosphonato-beta-D-fructofuranose <=> Glycerone-phosphate + Glyceraldehyde3-phosphate  (cytosol)
   Genes: capn:CBG49_09725 or cspu:CGC55_08185

18. Triosephosphate Isomerase, EC 5.3.1.1
   Glyceraldehyde3-phosphate <=> Glycerone-phosphate  (cytosol)
   Genes: peo:AS203_08950 or capn:CBG49_08545

19. 3-phosphoglyceraldehyde dehydrogenase, EC 1.2.1.12, 1.2.1.59
   NAD + Phosphate + Glyceraldehyde3-phosphate <=> 1,3-Bisphospho-D-glycerate + NADH + H+  (cytosol)
   Genes: cspu:CGC55_13330

20. 3-PGK, EC 2.7.2.3
   ATP + 3-Phosphoglycerate <=> ADP + 1,3-Bisphospho-D-glycerate  (cytosol)
   Genes: cspu:CGC55_11355

21. D-glyceraldehyde 3-phosphate:NADP+ oxidoreductase, EC 1.2.1.9
   H2O + NADP + Glyceraldehyde3-phosphate <=> NADPH + 2 H+ + 3-Phosphoglycerate  (cytosol)
   Genes: cspu:CGC55_11550

22. 2-Phospho-D-glycerate 2,3-phosphomutase, EC 5.4.2.1, 5.4.2.11, 5.4.2.12
   3-Phosphoglycerate <=> 2-Phospho-D-glycerate  (cytosol)
   Genes: cspu:CGC55_01840

23. D-fructose 1,6-diphosphatase, EC 3.1.3.11
   H2O + 1,6-di-O-phosphonato-beta-D-fructofuranose <=> Phosphate + 6-O-phosphonato-beta-D-fructofuranose  (cytosol)
   Genes: cspu:CGC55_08925